Cardiolipin Biosynthesis CL(a-13:0/i-15:0/i-15:0/i-12:0)[rac] (SMP0396361)

Organism: Homo sapiens
Category: Metabolite Pathway / Metabolic

Reactions among these elements:
1. Dihydroxyacetone phosphate + NADH => Glycerol 3-phosphate + NAD; catalyst: Glycerol-3-phosphate dehydrogenase [NAD(+)], cytoplasmic (GPD1)
2. Anteisotridecanoyl-CoA + Glycerol 3-phosphate => Coenzyme A + LysoPA(a-13:0/0:0); catalyst: Glycerol-3-phosphate acyltransferase (GPAM)
3. LysoPA(a-13:0/0:0) + Isopentadecanoyl-CoA => PA(a-13:0/i-15:0) + Coenzyme A; catalyst: 1-Acyl-sn-glycerol-3-phosphate acyltransferase epsilon (AGPAT5)
4. Cytidine triphosphate + PA(a-13:0/i-15:0) => Pyrophosphate + CDP-DG(a-13:0/i-15:0); catalyst: Phosphatidate cytidylyltransferase 2 (CDS2)
5. CDP-DG(a-13:0/i-15:0) + Glycerol 3-phosphate => PGP(a-13:0/i-15:0) + Cytidine monophosphate; catalyst: CDP-diacylglycerol--glycerol-3-phosphate 3-phosphatidyltransferase, mitochondrial (PGS1)

Proteins:
Glycerol-3-phosphate dehydrogenase [NAD(+)], cytoplasmic (GPD1, P21695); 1-Acyl-sn-glycerol-3-phosphate acyltransferase epsilon (AGPAT5, Q9NUQ2); Phosphatidate cytidylyltransferase 2 (CDS2, O95674); CDP-diacylglycerol--glycerol-3-phosphate 3-phosphatidyltransferase, mitochondrial (PGS1, Q32NB8); Phosphatidylglycerophosphatase and protein-tyrosine phosphatase 1 (PTPMT1, Q8WUK0); Cardiolipin synthase (CRLS1, Q9UJA2); Glycerol-3-phosphate acyltransferase

Genes in the diagram:
GPAM

Metabolites:
Anteisotridecanoyl-CoA; CDP-DG(a-13:0/i-15:0); CDP-DG(i-15:0/i-12:0); Coenzyme A; Cytidine monophosphate; Cytidine triphosphate; Dihydroxyacetone phosphate; Glycerol 3-phosphate; Hydrogen Ion; Isopentadecanoyl-CoA; LysoPA(a-13:0/0:0); NAD; NADH; PA(a-13:0/i-15:0); PG(16:0/16:0); PGP(a-13:0/i-15:0); Phosphate; Pyrophosphate; Water

Description:
Cardiolipin (CL) is an important component of the inner mitochondrial membrane where it constitutes about 20% of the total lipid composition. It is essential for the optimal function of numerous enzymes that are involved in mitochondrial energy metabolism (Wikipedia). Cardiolipin biosynthesis occurs mainly in the mitochondria, but there also exists an alternative synthesis route for CDP-diacylglycerol that takes place in the endoplasmic reticulum. This second route may supplement this pathway. All membrane-localized enzymes are coloured dark green in the image. First, dihydroxyacetone phosphate (or glycerone phosphate) from glycolysis is used by the cytosolic enzyme glycerol-3-phosphate dehydrogenase [NAD(+)] to synthesize sn-glycerol 3-phosphate. Second, the mitochondrial outer membrane enzyme glycerol-3-phosphate acyltransferase esterifies an acyl-group to the sn-1 position of sn-glycerol 3-phosphate to form 1-acyl-sn-glycerol 3-phosphate (lysophosphatidic acid or LPA). Third, the enzyme 1-acyl-sn-glycerol-3-phosphate acyltransferase converts LPA into phosphatidic acid (PA or 1,2-diacyl-sn-glycerol 3-phosphate) by esterifying an acyl-group to the sn-2 position of the glycerol backbone. PA is then transferred to the inner mitochondrial membrane to continue cardiolipin synthesis. Fourth, magnesium-dependent phosphatidate cytidylyltransferase catalyzes the conversion of PA into CDP-diacylglycerol. Fifth, CDP-diacylglycerol--glycerol-3-phosphate 3-phosphatidyltransferase synthesizes phosphatidylglycerophosphate (PGP). Sixth, phosphatidylglycerophosphatase and protein-tyrosine phosphatase dephosphorylates PGP to form phosphatidylglycerol (PG). Last, cardiolipin synthase catalyzes the synthesis of cardiolipin by transferring a phosphatidyl group from a second CDP-diacylglycerol to PG. It requires a divalent metal cation cofactor.

References:
PMID 16678169, PMID 21173190, PMID 22409430, PMID 18238778, PMID 24549054, PMID 7772607, PMID 14702039, PMID 17974005